Phosphoglycerolipid metabolism in an organism or community that the file does not name
Subsystem of BmicrotiRI (maureencarey/paradigm), a genome-scale metabolic model of an organism or community that the file does not name. It holds 5 reactions.
The model file names no subsystems; reactions are grouped by the subsystem or pathway that their identifiers have in BiGG, VMH, KEGG or MetaCyc, so a group may be only a fragment of its pathway.

- 1,2-Diacyl-sn-glycerol (1-(9Z)-octadecenoyl,2-(9Z)-hexadecenoyl, 18:1(9Z)/16:1(9Z)) + ATP → ADP + H+ + 1-(9Z)-octadecenoyl,2-(9Z)-hexadecenoyl-sn-glycerol 3-phosphate in the cytosol. Diacylglycerol kinase(18:1(9Z)/16:1(9Z)), no gene assigned.
- 1-octadec-9-enoyl-sn-glycerol 3-phosphate + Palmitoyl-ACP (n-C16:0ACP) → Acyl carrier protein + 1-(9Z)-octadecenoyl,2-hexadecanoyl-sn-glycerol 3-phosphate in the cytosol. 1-9-Octadecenoyl-sn-glycerol-3-phosphate O-acyltransferase (16:0) (ACP Substrate), no gene assigned.
- CTP + H+ + 1-(9Z)-octadecenoyl,2-hexadecanoyl-sn-glycerol 3-phosphate → CDP-1-(11Z)-octadecenoyl,2-hexadecanoyl-sn-glycerol + Diphosphate in the cytosol. CDP-diacylglycerol synthase (18:1(9Z)/16:0), no gene assigned.
- 1-octadec-9-enoyl-sn-glycerol 3-phosphate + Cis-hexadec-9-enoyl-[acyl-carrier protein] (n-C16:1) → Acyl carrier protein + 1-(9Z)-octadecenoyl,2-(9Z)-hexadecenoyl-sn-glycerol 3-phosphate in the cytosol. 1-9-Octadecenoyl-sn-glycerol-3-phosphate O-acyltransferase (16:1(9Z)) (ACP Substrate), no gene assigned.
- 1,2-Diacyl-sn-glycerol (1-(9Z)-octadecenoyl,2-hexadecanoyl, 18:1(9Z)/16:0) + ATP → ADP + H+ + 1-(9Z)-octadecenoyl,2-hexadecanoyl-sn-glycerol 3-phosphate in the cytosol. Diacylglycerol kinase(18:1(9Z)/16:0), no gene assigned.